One subsystem of SRR22360841_bin.2 (ParkinsonLab/Chicken_microbiome), a genome-scale metabolic model of an organism or community that the file does not name: 30 reactions and 3 genes.

- NADP + R-3-hydroxypalmitoyl-acyl-carrierprotein- <=> H+ + NADPH + 3-oxohexadecanoyl-acp in the cytosol. (3R)-3-Hydroxypalmitoyl-[acyl-carrier-protein]:NADP+ oxidoreductase (EC 1.1.1.100), encoded by k141_11042_778_1509. KEGG R04543; MetaNetX MNXR94946.
- NADP + D-3-Hydroxyhexanoyl-[acp] <=> H+ + NADPH + 3-Oxohexanoyl-[acp] in the cytosol. (3R)-3-Hydroxyhexanoyl-[acyl-carrier-protein]:NADP+ oxidoreductase (EC 1.1.1.100), encoded by k141_11042_778_1509. KEGG R04953; MetaNetX MNXR94952.
- NADP + (R)-3-Hydroxybutanoyl-[acyl-carrier protein] <=> H+ + NADPH + Acetoacetyl-ACP in the cytosol. (3R)-3-Hydroxybutanoyl-[acyl-carrier protein]:NADP+ oxidoreductase (EC 1.1.1.100), encoded by k141_11042_778_1509. KEGG R04533; MetaNetX MNXR94951.
- NADP + D-3-Hydroxydodecanoyl-[acp] <=> H+ + NADPH + 3-oxododecanoyl-acp in the cytosol. (3R)-3-Hydroxydodecanoyl-[acyl-carrier-protein]:NADP+ oxidoreductase (EC 1.1.1.100), encoded by k141_11042_778_1509. KEGG R04964; MetaNetX MNXR94942.
- NADP + (R)-3-Hydroxyoctanoyl-[acyl-carrier protein] <=> H+ + NADPH + 3-oxooctanoyl-acp in the cytosol. (3R)-3-Hydroxyoctanoyl-[acyl-carrier-protein]:NADP+ oxidoreductase (EC 1.1.1.100), encoded by k141_11042_778_1509. KEGG R04536; MetaNetX MNXR94953.
- NADP + HMA <=> H+ + NADPH + 3-oxotetradecanoyl-acp in the cytosol. (3R)-3-Hydroxytetradecanoyl-[acyl-carrier-protein]:NADP+ oxidoreductase (EC 1.1.1.100), encoded by k141_11042_778_1509. KEGG R04566; MetaNetX MNXR94944.
- H+ + Octanoyl-ACP + Malonyl-acyl-carrierprotein- => CO2 + 3-oxodecanoyl-acp + ACP in the cytosol. Octanoyl-[acyl-carrier protein]:malonyl-[acyl-carrier-protein] C-acyltransferase (decarboxylating) (EC 2.3.1.179, 2.3.1.41), encoded by k141_10651_462_1685 or k141_4292_1054_113. KEGG R04960; MetaNetX MNXR109251.
- H+ + NADPH + 3-oxodecanoyl-acp => NADP + (R)-3-Hydroxydecanoyl-[acyl-carrier protein] in the cytosol. (3R)-3-Hydroxydecanoyl-[acyl-carrier-protein]:NADP+ oxidoreductase (EC 1.1.1.100), encoded by k141_11042_778_1509. KEGG R04534; MetaNetX MNXR94941.
- H+ + Malonyl-acyl-carrierprotein- + Myristoyl-ACP => CO2 + 3-oxohexadecanoyl-acp + ACP in the cytosol. Tetradecanoyl-[acyl-carrier protein]:malonyl-[acyl-carrier-protein] C-acyltransferase (decarboxylating) (EC 2.3.1.179, 2.3.1.41), encoded by k141_10651_462_1685 or k141_4292_1054_113. KEGG R04968; MetaNetX MNXR109257.
- H+ + Malonyl-acyl-carrierprotein- + Dodecanoyl-ACP => CO2 + 3-oxotetradecanoyl-acp + ACP in the cytosol. dodecanoyl-[acyl-carrier-protein]:malonyl-[acyl-carrier-protein] C-acyltransferase (decarboxylating) (EC 2.3.1.179, 2.3.1.41), encoded by k141_10651_462_1685 or k141_4292_1054_113. KEGG R04726; MetaNetX MNXR109082.
- H+ + Malonyl-acyl-carrierprotein- + Butyryl-ACP => CO2 + 3-Oxohexanoyl-[acp] + ACP in the cytosol. butyryl-[acyl-carrier protein]:malonyl-[acyl-carrier-protein] C-acyltransferase (decarboxylating) (EC 2.3.1.179, 2.3.1.41), encoded by k141_10651_462_1685 or k141_4292_1054_113. KEGG R04952; MetaNetX MNXR109245.
- H+ + Malonyl-acyl-carrierprotein- + Decanoyl-ACP => CO2 + 3-oxododecanoyl-acp + ACP in the cytosol. Decanoyl-[acyl-carrier protein]:malonyl-[acyl-carrier-protein] C-acyltransferase (decarboxylating) (EC 2.3.1.179, 2.3.1.41), encoded by k141_10651_462_1685 or k141_4292_1054_113. KEGG R04963; MetaNetX MNXR109254.
- H+ + Malonyl-acyl-carrierprotein- + Hexanoyl-ACP => CO2 + 3-oxooctanoyl-acp + ACP in the cytosol. hexanoyl-[acyl-carrier protein]:malonyl-[acyl-carrier-protein] C-acyltransferase (decarboxylating) (EC 2.3.1.179, 2.3.1.41), encoded by k141_10651_462_1685 or k141_4292_1054_113. KEGG R04957; MetaNetX MNXR109248.
- H+ + Malonyl-acyl-carrierprotein- + cis-dec-3-enoyl-[acyl-carrier protein] => CO2 + ACP + 3-oxo-cis-dodec-5-enoyl-[acyl-carrier protein] in the cytosol. 3-oxoacyl-[acyl-carrier-protein] synthase (n-C12:1) (EC 2.3.1.179, 2.3.1.41), encoded by k141_10651_462_1685.
- H+ + NADPH + 3-oxo-cis-dodec-5-enoyl-[acyl-carrier protein] <=> NADP + (R)-3-hydroxy-cis-dodec-5-enoyl-[acyl-carrier protein] in the cytosol. 3-oxoacyl-[acyl-carrier-protein] reductase (n-C12:1) (EC 1.1.1.100), encoded by k141_11042_778_1509.
- H+ + Malonyl-acyl-carrierprotein- + cis-dodec-5-enoyl-[acyl-carrier protein] => CO2 + ACP + 3-oxo-cis-myristol-7-eoyl-[acyl-carrier protein] in the cytosol. 3-oxoacyl-[acyl-carrier-protein] synthase (n-C14:1) (EC 2.3.1.179, 2.3.1.41), encoded by k141_10651_462_1685.
- H+ + NADPH + 3-oxo-cis-myristol-7-eoyl-[acyl-carrier protein] <=> NADP + (R)-3-hydroxy-cis-myristol-7-eoyl-[acyl-carrier protein] in the cytosol. 3-oxoacyl-[acyl-carrier-protein] reductase (n-C14:1) (EC 1.1.1.100), encoded by k141_11042_778_1509.
- H+ + Malonyl-acyl-carrierprotein- + Tetradecenoyl-ACP => CO2 + ACP + 3-oxo-cis-palm-9-eoyl-[acyl-carrier protein] in the cytosol. 3-oxoacyl-[acyl-carrier-protein] synthase (n-C16:1) (EC 2.3.1.179, 2.3.1.41), encoded by k141_10651_462_1685.
- H+ + NADPH + 3-oxo-cis-palm-9-eoyl-[acyl-carrier protein] <=> NADP + (R)-3-hydroxy-cis-palm-9-eoyl-[acyl-carrier protein] in the cytosol. 3-oxoacyl-[acyl-carrier-protein] reductase (n-C16:1) (EC 1.1.1.100), encoded by k141_11042_778_1509.
- H+ + Malonyl-acyl-carrierprotein- + Palmitoyl-ACP => CO2 + ACP + 3-Oxooctadecanoyl-[acyl-carrier protein] in the cytosol. 3-oxoacyl-[acyl-carrier-protein] synthase (n-C18:0) (EC 2.3.1.179, 2.3.1.41), encoded by k141_10651_462_1685.
- H+ + NADPH + 3-Oxooctadecanoyl-[acyl-carrier protein] <=> NADP + R-3-Hydroxyoctadecanoyl-acyl-carrierprotein- in the cytosol. 3-oxoacyl-[acyl-carrier-protein] reductase (n-C18:0) (EC 1.1.1.100), encoded by k141_11042_778_1509.
- H+ + Malonyl-acyl-carrierprotein- + Hexadecenoyl-ACP => CO2 + ACP + 3-oxo-cis-vacc-11-enoyl-[acyl-carrier protein] in the cytosol. 3-oxoacyl-[acyl-carrier-protein] synthase (n-C18:1) (EC 2.3.1.179, 2.3.1.41), encoded by k141_10651_462_1685.
- H+ + NADPH + 3-oxo-cis-vacc-11-enoyl-[acyl-carrier protein] <=> NADP + (R)-3-hydroxy-cis-vacc-11-enoyl-[acyl-carrier protein] in the cytosol. 3-oxoacyl-[acyl-carrier-protein] reductase (n-C18:1) (EC 1.1.1.100), encoded by k141_11042_778_1509.
- 12 H+ + 8 NADPH + 4 Malonyl-acyl-carrierprotein- + Iso-C6:0 ACP => 4 H2O + 8 NADP + 4 CO2 + 4 ACP + Iso-C14:0 ACP in the cytosol. b-ketoacyl synthetase (Iso-C14:0) (EC 2.3.1.179, 2.3.1.41), encoded by k141_10651_462_1685.
- 12 H+ + 8 NADPH + 4 Malonyl-acyl-carrierprotein- + Iso-C7:0 ACP => 4 H2O + 8 NADP + 4 CO2 + 4 ACP + iso-C15:0 ACP in the cytosol. b-ketoacyl synthetase (Iso-C15:0) (EC 2.3.1.179, 2.3.1.41), encoded by k141_10651_462_1685.
- 15 H+ + 10 NADPH + 5 Malonyl-acyl-carrierprotein- + Fatty Acid (n-C5:0 ACP) => 5 H2O + 10 NADP + 5 CO2 + 5 ACP + pentadecanoyl-ACP (n-C15:0ACP) in the cytosol. b-ketoacyl synthetase (C15:0) (EC 2.3.1.179, 2.3.1.41), encoded by k141_10651_462_1685.
- 15 H+ + 10 NADPH + 5 Malonyl-acyl-carrierprotein- + Iso-C6:0 ACP => 5 H2O + 10 NADP + 5 CO2 + 5 ACP + Iso-C16:0 ACP in the cytosol. b-ketoacyl synthetase (Iso-C16:0) (EC 2.3.1.179, 2.3.1.41), encoded by k141_10651_462_1685.
- 18 H+ + 12 NADPH + 6 Malonyl-acyl-carrierprotein- + Fatty Acid (n-C5:0 ACP) => 6 H2O + 12 NADP + 6 CO2 + 6 ACP + heptadecanoyl-ACP (n-C17:0ACP) in the cytosol. b-ketoacyl synthetase (C17:0) (EC 2.3.1.179, 2.3.1.41), encoded by k141_10651_462_1685.
- H+ + Malonyl-acyl-carrierprotein- => CO2 + Acetyl-ACP in the cytosol. MALONYL-ACPDECARBOX-RXN (EC 2.3.1.179, 2.3.1.41), encoded by k141_10651_462_1685.
- H+ + Malonyl-acyl-carrierprotein- + Acetyl-ACP => CO2 + Acetoacetyl-ACP + ACP in the cytosol. Acyl-[acyl-carrier-protein]:malonyl-[acyl-carrier-protein] C-acyltransferase (decarboxylating) (EC 2.3.1.179, 2.3.1.41), encoded by k141_10651_462_1685 or k141_4292_1054_113. KEGG R04355; MetaNetX MNXR100912.

Genes: k141_11042_778_1509, k141_10651_462_1685, k141_4292_1054_113

Subsystem: (5Z)-dodecenoate biosynthesis II